# De Novo Triacylglycerol Biosynthesis TG(8:0/15:0/20:0) (SMP0026940, PW027815)

Organism: Homo sapiens
Category: Metabolic

## Summary
A triglyceride (TG, triacylglycerol, TAG, or triacylglyceride) is an ester derived from glycerol and three fatty acids. Triglycerides are the main constituents of body fat in humans and other animals, as well as vegetable fat. They are also present in the blood to enable the bidirectional transference of adipose fat and blood glucose from the liver, and are a major component of human skin oils. (Wikipedia) De novo biosynthesis of triglycerides is also known as the phosphatidic acid pathway, and it is mainly associated with the liver and adipose tissue. All membrane-localized enzymes are coloured dark green in the image. First, dihydroxyacetone phosphate (or glycerone phosphate) from glycolysis is used by the cytosolic enzyme glycerol-3-phosphate dehydrogenase [NAD(+)] to synthesize sn-glycerol 3-phosphate. Second, the mitochondrial outer membrane enzyme glycerol-3-phosphate acyltransferase esterifies an acyl-group to the sn-1 position of sn-glycerol 3-phosphate to form 1-acyl-sn-glycerol 3-phosphate (lysophosphatidic acid or LPA). The next three steps are localized to the endoplasmic reticulum membrane. The enzyme 1-acyl-sn-glycerol-3-phosphate acyltransferase converts LPA into phosphatidic acid (1,2-diacyl-sn-glycerol 3-phosphate) by esterifying an acyl-group to the sn-2 position of the glycerol backbone. Next, magnesium-dependent phosphatidate phosphatase catalyzes the conversion of phosphatidic acid into diacylglycerol. Last, the enzyme diacylglycerol O-acyltransferase synthesizes triacylglycerol from diacylglycerol and a fatty acyl-CoA.

## Reactions and transport
1. NADH + Dihydroxyacetone phosphate + Hydrogen Ion => NAD + Glycerol 3-phosphate; catalysed by Glycerol-3-phosphate dehydrogenase [NAD(+)], cytoplasmic (GPD1)
2. Octanoyl-CoA + Glycerol 3-phosphate => Coenzyme A + LPA(8:0/0:0); catalysed by Glycerol-3-phosphate acyltransferase 1, mitochondrial (GPAM)
3. LPA(8:0/0:0) + Pentadecanoyl-CoA => Coenzyme A + PA(8:0/15:0); catalysed by 1-acyl-sn-glycerol-3-phosphate acyltransferase alpha (AGPAT1)
4. Water + PA(8:0/15:0) => DG(8:0/15:0/0:0) + Phosphate; catalysed by Phosphatidate phosphatase LPIN1 (LPIN1)
5. Eicosanoyl-CoA + DG(8:0/15:0/0:0) => Coenzyme A + TG(8:0/15:0/20:0); catalysed by Diacylglycerol O-acyltransferase 1 (DGAT1)

## Linked pathways
Glycolysis via Dihydroxyacetone phosphate

## Proteins
Glycerol-3-phosphate acyltransferase 1, mitochondrial (GPAM, Q9HCL2); Glycerol-3-phosphate dehydrogenase [NAD(+)], cytoplasmic (GPD1, P21695); 1-acyl-sn-glycerol-3-phosphate acyltransferase alpha (AGPAT1, Q99943); Diacylglycerol O-acyltransferase 1 (DGAT1, O75907); Phosphatidate phosphatase LPIN1 (LPIN1, Q14693)

## Metabolites
Coenzyme A; DG(8:0/15:0/0:0); Dihydroxyacetone phosphate; Eicosanoyl-CoA; Glycerol 3-phosphate; Hydrogen Ion; LPA(8:0/0:0); NAD; NADH; Octanoyl-CoA; PA(8:0/15:0); Pentadecanoyl-CoA; Phosphate; TG(8:0/15:0/20:0); Water

## References
PMID 18238778, PMID 21873652, PMID 16214399, PMID 8944226, PMID 24549054, PMID 7772607, PMID 14702039, PMID 17974005